AGORA2 Streptococcus agalactiae FSL S3 003: Urea cycle
Organism: Streptococcus agalactiae FSL S3 003
5 reactions and 5 genes.

1. L-Glutamate 5-Semialdehyde Dehydratase (Spontaneous) (G5SADs)
   L-Glutamate 5-semialdehyde => 1-Pyrroline-5-carboxylate + H2O + H+  (cytosol)

2. Glycine Amidinotransferase, Cytosolic (GLYAMDTRc), EC 2.1.4.1
   L-arginine + Glycine <=> guanidinoacetic acid + Ornithine  (cytosol)
   Genes: SAG0048_RS111695 or SAG0048_RS119185 or fsa

3. ornithine carbamoyltransferase (OCBT), EC 2.1.3.3
   Carbamoyl phosphate + Ornithine <=> L-citrulline + H+ + phosphate  (cytosol)
   Genes: 1154806.3.676_21.peg or 1154806.3.715_21.peg

4. Ornithine Decarboxylase (ORNDC), EC 4.1.1.17
   H+ + Ornithine => CO2 + Putrescine  (cytosol)

5. Spermidine Synthase (SPMS), EC 2.5.1.16
   S-Adenosylmethioninamine + Putrescine => 5-Methylthioadenosine + H+ + Spermidine  (cytosol)